Lreu_20_2 (Lactobacillus_reuteri_MM41A_GEM), a genome-scale metabolic model of Limosilactobacillus reuteri: subsystems with one or two reactions
The model file names no subsystems; reactions are grouped by the subsystem or pathway that their identifiers have in BiGG, VMH, KEGG or MetaCyc, so a group may be only a fragment of its pathway.

1. 4 Aminobenzoate mitochondrial transport via diffusion
   4-Aminobenzoate [cytosol] ⇌ 4-Aminobenzoate [extracellular space]
Subsystem: Transport of unknown mechanism

1. 2-aceto-2-hydroxybutanoate synthase, EC 2.2.1.6
   2-Oxobutanoate + H+ + Pyruvate → (S)-2-Aceto-2-hydroxybutanoate + CO2  (cytosol)
   Genes: (b3670_missing and LRLP16767_RS03680) or (b0077_missing and b0078_missing)
2. Acetolactate synthase, EC 2.2.1.6
   H+ + 2 Pyruvate → (S)-2-Acetolactate + CO2  (cytosol)
   Genes: (LLMG_RS06470_missing or LLMG_RS06480_missing or LLMG_RS06485_missing or LRLP16767_RS03680) or ((b0077_missing and b0078_missing) or (b3670_missing and LRLP16767_RS03680))
Subsystem: Valine, leucine, and isoleucine metabolism

1. Acetolactate decarboxylase, EC 4.1.1.5
   (S)-2-Acetolactate + H+ → R Acetoin + CO2  (cytosol)
   Genes: LLMG_RS07390_missing or LRLP16767_RS03675
2. undecaprenol kinase
   ATP + Undecaprenol → ADP + H+ + Undecaprenyl phosphate  (cytosol)
   Genes: LRLP16767_RS04800
Subsystem: Carbohydrate Metabolism

1. Deoxycytidine kinase, EC 2.7.1.145, 2.7.1.213, 2.7.1.74
   ATP + Deoxycytidine ⇌ ADP + DCMP + H+  (cytosol)
   Genes: LRLP16767_RS03940
2. Deoxyinosine kinase
   ATP + Deoxyinosine → ADP + DIMP  (cytosol)
   Genes: LRLP16767_RS00260 or LRLP16767_RS02855
Subsystem: Nucleotides and nucleic acids

1. Adenosylcobinamide-phosphate synthase, EC 6.3.1.10
   adenosyl-cobyric acid + 1-Aminopropan-2-ol + ATP ⇌ Adenosyl cobinamide + ADP + H+ + Phosphate  (cytosol)
   Genes: LRLP16767_RS08985
2. Phosphopantothenate-cysteine ligase, EC 6.3.2.5
   D-4'-Phosphopantothenate + CTP + L-Cysteine → N-((R)-4-Phosphopantothenoyl)-L-cysteine + CDP + H+ + Phosphate  (cytosol)
   Genes: LRLP16767_RS03065
Subsystem: Vitamins and Cofactor Biosynthesis

1. 4 amino 5 hydroxymethyl 2 methylpyrimidine synthetase
   5-amino-1-(5-phospho-D-ribosyl)imidazole + H2O → 4-Amino-5-hydroxymethyl-2-methylpyrimidine + Glycolaldehyde + 0.5 O2 + Phosphate  (cytosol)
   Genes: lp_3492_missing or lp_1072_missing or LRLP16767_RS04710
2. Thiamine diphosphokinase, EC 2.7.6.2
   ATP + Thiamin → AMP + H+ + Thiamine diphosphate  (cytosol)
   Genes: LRLP16767_RS03025
Subsystem: Thiamine metabolism

1. Phosphoribosylaminoimidazole carboxylase, EC 4.1.1.21
   5-amino-1-(5-phospho-D-ribosyl)imidazole + CO2 → 5-amino-1-(5-phospho-D-ribosyl)imidazole-4-carboxylate + H+  (cytosol)
   Genes: (LRLP16767_RS05995 and LRLP16767_RS06000) or (LRLP16767_RS00640 and LRLP16767_RS06000)
Subsystem: IMP Biosynthesis

1. L-alanyl-gamma-glutamate epimerase, EC 5.1.1.20
   L-alanine-D-glutamate ⇌ L-alanine-L-glutamate  (cytosol)
   Genes: LRLP16767_RS03270
Subsystem: Murein Recycling

1. alcohol dehydrogenase (propanol), EC 1.1.1.1, 1.1.1.2, 1.1.1.202
   NAD+ + 1-Propanol ⇌ H+ + NADH + Propanal  (cytosol)
   Genes: LRLP16767_RS02035 or LRLP16767_RS09045
Subsystem: 1 2 Propanediol Catabolism

1. N-acetylmuramoyl-L-alanine amidase, EC 3.5.1.28
   N-Acetyl-D-muramoyl-L-alanine + H2O → N-Acetyl-D-muramoate + L-Alanine  (cytosol)
   Genes: LRLP16767_RS01705 or LRLP16767_RS04930
Subsystem: Peptidoglycan biosynthesis

1. S-adenosylmethione:2-demthylmenaquinone methyltransferase (menaquinone 7)
   2-Demethylmenaquinone 7 + S-Adenosyl-L-methionine + NADPH → S-Adenosyl-L-homocysteine + Menaquinol 7 + NADP+  (cytosol)
   Genes: LRLP16767_RS01745
Subsystem: Coenzymes and prosthetic groups

1. L-arginine transport via ABC system, EC 3.6.3.21
   L-Arginine [extracellular space] + ATP [cytosol] + H2O [cytosol] → ADP [cytosol] + L-Arginine [cytosol] + H+ [cytosol] + Phosphate [cytosol]
   Genes: LRLP16767_RS04850 or LRLP16767_RS04855
Subsystem: ATP-driven transport

1. ATP maintenance requirement, EC 3.6.1.15, 3.6.1.3, 3.6.1.5, 3.6.1.8, 3.6.3.1, 3.6.3.10, 3.6.3.11, 3.6.3.12, 3.6.3.14, 3.6.3.15, 3.6.3.16, 3.6.3.17, 3.6.3.18, 3.6.3.19, 3.6.3.2, 3.6.3.20, 3.6.3.21, 3.6.3.22, 3.6.3.23, 3.6.3.24, 3.6.3.25, 3.6.3.26, 3.6.3.27, 3.6.3.28, 3.6.3.29, 3.6.3.3, 3.6.3.30, 3.6.3.31, 3.6.3.32, 3.6.3.33, 3.6.3.34, 3.6.3.35, 3.6.3.36, 3.6.3.37, 3.6.3.38, 3.6.3.39, 3.6.3.4, 3.6.3.40, 3.6.3.41, 3.6.3.42, 3.6.3.43, 3.6.3.44, 3.6.3.46, 3.6.3.47, 3.6.3.48, 3.6.3.49, 3.6.3.5, 3.6.3.50, 3.6.3.51, 3.6.3.52, 3.6.3.53, 3.6.3.54, 3.6.3.6, 3.6.3.7, 3.6.3.8, 3.6.3.9, 3.6.4.1, 3.6.4.10, 3.6.4.11, 3.6.4.12, 3.6.4.13, 3.6.4.2, 3.6.4.3, 3.6.4.4, 3.6.4.5, 3.6.4.6, 3.6.4.7, 3.6.4.8, 3.6.4.9
   ATP + H2O → ADP + H+ + Phosphate  (cytosol)
   Genes: b0650_missing or LRLP16767_RS03035
Subsystem: Biomass and maintenance functions

1. Cellobiose transport via PEPPyr PTS
   Cellobiose [extracellular space] + Phosphoenolpyruvate [cytosol] → 6-Phospho-beta-D-glucosyl-(1,4)-D-glucose [cytosol] + Pyruvate [cytosol]
   Genes: (((LRLP16767_RS07975 and LLMG_RS02230_missing and LLMG_RS02225_missing and LLMG_RS02240_missing and LRLP16767_RS07355) or (LRLP16767_RS07975 and LRLP16767_RS07355)) or ((LRLP16767_RS07970 and b2715_missing and b2415_missing) or (b1737_missing and b1738_missing and b1736_missing and LRLP16767_RS07970 and b2415_missing))) or ((((lp_3008_missing and lp_3009_missing and lp_3010_missing) or (lp_2780_missing and lp_2781_missing)) and LRLP16767_RS07975 and LRLP16767_RS07355) or (LRLP16767_RS07975 and LRLP16767_RS07355))
Subsystem: Transport, Inner Membrane

1. dihydroneopterin aldolase
   Dihydroneopterin [default] → 2 Amino 4 hydroxy 6 hydroxymethyl 7 8 dihydropteridine [cytosol] + Glycolaldehyde [cytosol]
   Genes: LRLP16767_RS07670
Subsystem: Folate biosynthesis

1. Formylmethionine deformylase, EC 3.5.1.31
   N Formyl L methionine + H2O → Formate + L-Methionine  (cytosol)
   Genes: LRLP16767_RS06505 or LRLP16767_RS01835
2. ribosylhomocysteinase, EC 4.4.1.21
   H2O + S-Ribosyl-L-homocysteine → L-Homocysteine + D-Ribose  (cytosol)
   Genes: LRLP16767_RS04200
Subsystem: Amino acids and related molecules

1. farnesyltranstransferase, EC 2.5.1.29
   Farnesyl diphosphate + Isopentenyl diphosphate → Geranylgeranyl diphosphate + Diphosphate  (cytosol)
   Genes: LRLP16767_RS02710 or LRLP16767_RS05060
2. Hydroxymethylglutaryl CoA synthase, EC 2.3.3.10
   CoA + H+ + Hydroxymethylglutaryl CoA ⇌ Acetoacetyl-CoA + Acetyl-CoA + H2O  (cytosol)
   Genes: LRLP16767_RS10230
Subsystem: Cholesterol metabolism

1. glucose-1-phosphate phosphodismutase
   2 D-Glucose 1-phosphate → D-Glucose 1,6-bisphosphate + D-Glucose  (cytosol)
   Genes: LRLP16767_RS03320
2. B phosphoglucomutase, EC 5.4.2.6
   Beta D glucose 6 phosphate ⇌ Beta D Glucose 1 phosphate  (cytosol)
   Genes: LRLP16767_RS03320 or lp_0066_missing
Subsystem: Carbohydrates and related molecules

1. glycerol-3-phosphate cytidylyltransferase, EC 2.7.7.39
   CTP + Glycerol 3-phosphate + H+ → CDPglycerol + Diphosphate  (cytosol)
   Genes: LRLP16767_RS05925
2. trans-hexaprenyltranstransferase, EC 2.5.1.-
   all-trans-Hexaprenyl diphosphate + Isopentenyl diphosphate → All-trans-Heptaprenyl diphosphate + Diphosphate  (cytosol)
   Genes: LRLP16767_RS05060
Subsystem: Teichoic acid biosynthesis

1. Galactose 1 phosphate uridylyltransferase, EC 2.7.7.10, 2.7.7.64
   Alpha-D-Galactose 1-phosphate + H+ + UTP ⇌ Diphosphate + UDPgalactose  (cytosol)
   Genes: LRLP16767_RS10445
2. Raffinose galactohydrolase, EC 3.2.1, 3.2.1.22
   H2O [cytosol] + Raffinose [default] → D-Galactose [cytosol] + Sucrose [default]
   Genes: LRLP16767_RS04600
Subsystem: Galactose metabolism

1. Galactosyltransferase I (LPS core synthesis)
   Glucosyl-inner core oligosaccharide lipid A + UDPglucose → Galactosyl-glucosyl-inner core oligosaccharide lipid A + H+ + UDP  (cytosol)
   Genes: LRLP16767_RS08120
2. Galactofuranosyltransferase (LPS O16 antigen biosynthesis)
   Glucosyl-O-acetyl-rhamanosyl-N-acetylglucosamyl-undecaprenyl diphosphate + UDP-D-galacto-1,4-furanose → Galactofuranosyl-glucosyl-O-acetyl-rhamanosyl-N-acetylglucosamyl-undecaprenyl diphosphate + H+ + UDP  (cytosol)
   Genes: LRLP16767_RS08165
Subsystem: Lipopolysaccharide Biosynthesis / Recycling

1. Glutamine synthetase, EC 6.3.1.2
   ATP + L-Glutamate + Ammonium → ADP + L-Glutamine + H+ + Phosphate  (cytosol)
   Genes: LRLP16767_RS09495
2. Glutaminase, EC 1.4.1.13, 1.4.7.1, 3.5.1.2, 3.5.1.38, 4.3.3.6, 6.3.4.2, 6.3.5.2, 6.3.5.4, 6.3.5.5
   L-Glutamine + H2O → L-Glutamate + Ammonium  (cytosol)
   Genes: b0485_missing or LRLP16767_RS10405
Subsystem: Glutamate metabolism

1. 4-aminobutyrate/glutamate antiport
   4-Aminobutanoate [cytosol] + L-Glutamate [default] ⇌ 4-Aminobutanoate [extracellular space] + L-Glutamate [cytosol]
   Genes: LLMG_RS05965_missing
Subsystem: Putative Transporters

1. aldehyde dehydrogenase (D-glyceraldehyde, NAD), EC 1.2.1.3
   D-Glyceraldehyde + H2O + NAD+ → (R)-Glycerate + 2 H+ + NADH  (cytosol)
   Genes: LRLP16767_RS08635
2. glycerol dehydratase, EC 4.2.1.30
   Glycerol [cytosol] ⇌ 3_Hydroxypropanal [default] + H2O [cytosol]
   Genes: LRLP16767_RS09100 or LRLP16767_RS09080 or LRLP16767_RS09120 or LRLP16767_RS09095 or LRLP16767_RS09115 or LRLP16767_RS09105 or LRLP16767_RS09110
Subsystem: Glycerolipid metabolism

1. glycerate kinase, EC 2.7.1.31
   ATP + (R)-Glycerate → 3-Phospho-D-glycerate + ADP + H+  (cytosol)
   Genes: LRLP16767_RS01795
Subsystem: Glyoxylate Metabolism

1. alpha-glucosidase, EC 3.2.1.20
   H2O + Maltose → 2 D-Glucose  (cytosol)
   Genes: LRLP16767_RS07140
2. Maltose phosphorylase, EC 2.4.1.8
   Maltose + Phosphate ⇌ Beta D Glucose 1 phosphate + D-Glucose  (cytosol)
   Genes: ((LRLP16767_RS03315 or LLMG_RS02310_missing) or (LRLP16767_RS03315 or lp_0028_missing or lp_1730_missing or lp_3530_missing)) or (LRLP16767_RS03315 or LRLP16767_RS01065)
Subsystem: Starch and sucrose metabolism

1. NAPRTase (rev), EC 2.4.2.11
   H+ + Nicotinate + 5-Phospho-alpha-D-ribose 1-diphosphate → Nicotinate D-ribonucleotide + Diphosphate  (cytosol)
   Genes: LRLP16767_RS08275 or LRLP16767_RS08435
Subsystem: Nicotinate and nicotinamide metabolism

1. Phosphoribosylpyrophosphate synthetase, EC 2.7.6.1
   ATP + Alpha-D-Ribose 5-phosphate ⇌ AMP + H+ + 5-Phospho-alpha-D-ribose 1-diphosphate  (cytosol)
   Genes: (LRLP16767_RS04215 or LLMG_RS10225_missing) or (LRLP16767_RS04215 or LRLP16767_RS11415)
Subsystem: Histidine metabolism

1. Pyrazinamidase, EC 3.5.1.107
   H2O + Maleamate → Maleate + Ammonium  (cytosol)
   Genes: LRLP16767_RS08280
Subsystem: Aromatic Compounds Degradation, Nicotinic acid pathway

1. D sorbitol dehydrogenase, EC 1.1.1.14, 1.1.1.15
   NAD+ [cytosol] + D-Sorbitol [default] → D-Fructose [cytosol] + H+ [cytosol] + NADH [cytosol]
   Genes: LRLP16767_RS01975
Subsystem: Fructose and mannose metabolism

1. D-sorbitol transport via PEP:Pyr PTS
   Phosphoenolpyruvate [cytosol] + D-Sorbitol [extracellular space] → Pyruvate [cytosol] + D-Sorbitol 6-phosphate [cytosol]
   Genes: ((lp_3652_missing and lp_3653_missing and lp_3654_missing) or (lp_3618_missing and lp_3619_missing and lp_3620_missing)) and LRLP16767_RS07975 and LRLP16767_RS07355
Subsystem: PEP-dependent transporter

1. selenocysteine lyase
   Reduced dithiothreitol + L-Selenocysteine → L-Alanine + Oxidized dithiothreitol + H+ + Selenide  (cytosol)
   Genes: LRLP16767_RS09175 or LRLP16767_RS11385 or LRLP16767_RS09790
Subsystem: Selenoamino acid metabolism

1. Sucrose transport via permease
   Sucrose [extracellular space] ⇌ Sucrose [default]
   Genes: LRLP16767_RS11255
Subsystem: Transport, Outer Membrane Porin

1. Tryptophan transaminase, EC 2.6.1.27
   2-Oxoglutarate + L-Tryptophan ⇌ L-Glutamate + Indolepyruvate  (cytosol)
   Genes: LRLP16767_RS03440 or (LRLP16767_RS03255 or lp_2684_missing)
Subsystem: Tryptophan metabolism

1. undecaprenyl-diphosphate synthase
   all-trans-Decaprenyl diphosphate + Isopentenyl diphosphate → Diphosphate + Undecaprenyl diphosphate  (cytosol)
   Genes: LRLP16767_RS05930
Subsystem: Polyprenyl Metabolism